1356.0 (lanl/friendlyNets): Phenylalanine metabolism
Organism: Enterococcus sulfureus
4 reactions and 11 genes.
The model file names no subsystems; reactions are grouped by the subsystem or pathway that their identifiers have in BiGG, VMH, KEGG or MetaCyc, so a group may be only a fragment of its pathway.

1. 2-phenylacetamide amidohydrolase (rxn01843_c0), EC 3.5.1.4
   2-Phenylacetamide + H2O + H+ <=> PACT + NH3  (cytosol)
   Genes: EOT46510.1

2. acetaldehyde:NAD+ oxidoreductase (CoA-acetylating) (rxn00171_c0), EC 1.2.1.10
   Acetaldehyde + NAD + CoA <=> NADH + Acetyl-CoA + H+  (cytosol)
   Genes: EOT48691.1 or EOT48577.1 or EOT45934.1 or EOT49291.1 or EOT48691.1

3. (S)-3-hydroxyacyl-CoA:NAD+ oxidoreductase (rxn04750_c0), EC 1.1.1.157, 1.1.1.35
   (3S)-3-Hydroxyadipyl-CoA + NAD + 4 H+ <=> 3-Oxoadipyl-CoA + NADH  (cytosol)
   Genes: EOT45893.1

4. L-Phenylalanine:2-oxoglutarate aminotransferase (rxn00493_c0), EC 2.6.1.1, 2.6.1.5, 2.6.1.57
   2-Oxoglutarate + L-Phenylalanine <=> L-Glutamate + Phenylpyruvate  (cytosol)
   Genes: EOT49564.1 or EOT47760.1 or EOT46419.1 or EOT48043.1 or EOT45775.1